# Cardiolipin Biosynthesis CL(14:0/i-14:0/19:0/i-20:0) (SMP0203059, PW204752)

Organism: Homo sapiens
Category: Metabolite Pathway / Metabolic

## Summary
Cardiolipin (CL) is an important component of the inner mitochondrial membrane where it constitutes about 20% of the total lipid composition. It is essential for the optimal function of numerous enzymes that are involved in mitochondrial energy metabolism (Wikipedia). Cardiolipin biosynthesis occurs mainly in the mitochondria, but there also exists an alternative synthesis route for CDP-diacylglycerol that takes place in the endoplasmic reticulum. This second route may supplement this pathway. All membrane-localized enzymes are coloured dark green in the image. First, dihydroxyacetone phosphate (or glycerone phosphate) from glycolysis is used by the cytosolic enzyme glycerol-3-phosphate dehydrogenase [NAD(+)] to synthesize sn-glycerol 3-phosphate. Second, the mitochondrial outer membrane enzyme glycerol-3-phosphate acyltransferase esterifies an acyl-group to the sn-1 position of sn-glycerol 3-phosphate to form 1-acyl-sn-glycerol 3-phosphate (lysophosphatidic acid or LPA). Third, the enzyme 1-acyl-sn-glycerol-3-phosphate acyltransferase converts LPA into phosphatidic acid (PA or 1,2-diacyl-sn-glycerol 3-phosphate) by esterifying an acyl-group to the sn-2 position of the glycerol backbone. PA is then transferred to the inner mitochondrial membrane to continue cardiolipin synthesis. Fourth, magnesium-dependent phosphatidate cytidylyltransferase catalyzes the conversion of PA into CDP-diacylglycerol. Fifth, CDP-diacylglycerol--glycerol-3-phosphate 3-phosphatidyltransferase synthesizes phosphatidylglycerophosphate (PGP). Sixth, phosphatidylglycerophosphatase and protein-tyrosine phosphatase dephosphorylates PGP to form phosphatidylglycerol (PG). Last, cardiolipin synthase catalyzes the synthesis of cardiolipin by transferring a phosphatidyl group from a second CDP-diacylglycerol to PG. It requires a divalent metal cation cofactor.

## References
PMID 16678169, PMID 21173190, PMID 22409430, PMID 16460752, PMID 24549054, PMID 7772607, PMID 14702039, PMID 17974005